Glycolysis / Gluconeogenesis in Thermosynechococcus vestitus BP-1
Subsystem of KBase model GCF_000011345.1, a genome-scale metabolic model of Thermosynechococcus vestitus BP-1. It holds 18 reactions and 23 genes.
The model file names no subsystems; reactions are grouped by the subsystem or pathway that their identifiers have in BiGG, VMH, KEGG or MetaCyc, so a group may be only a fragment of its pathway.

1. ATP:pyruvate 2-O-phosphotransferase (rxn00148_c0), EC 2.7.1.40
   ATP + Pyruvate <-> ADP + Phosphoenolpyruvate + H+  (cytosol)
   Genes: tll2275
   KEGG R00200

2. 2-phospho-D-glycerate hydro-lyase (phosphoenolpyruvate-forming) (rxn00459_c0), EC 4.2.1.11
   2-Phospho-D-glycerate <-> H2O + Phosphoenolpyruvate  (cytosol)
   Genes: tlr0658
   KEGG R00658

3. glycogen synthase (ADPGlc) (rxn08615_c0), EC 2.4.1.21
   ADPglucose + glycogen(n-1) <-> ADP + Glycogen  (cytosol)
   Genes: tll0763

4. ATP:beta-D-glucose 6-phosphotransferase (rxn01169_c0), EC 2.7.1.1, 2.7.1.2
   ATP + beta-D-Glucose <-> ADP + H+ + beta-D-Glucose 6-phosphate  (cytosol)
   Genes: tll1495
   KEGG R01600

5. beta-D-Glucose 6-phosphate ketol-isomerase (rxn02380_c0), EC 5.3.1.9
   beta-D-Glucose 6-phosphate <-> D-fructose-6-phosphate  (cytosol)
   Genes: tll0717
   KEGG R03321

6. alpha-D-Glucose 6-phosphate ketol-isomerase (rxn01977_c0), EC 5.1.3.15, 5.3.1.9
   D-glucose-6-phosphate <-> beta-D-Glucose 6-phosphate  (cytosol)
   Genes: tll0717
   KEGG R02739

7. 2-Phospho-D-glycerate 2,3-phosphomutase (rxn01106_c0), EC 5.4.2.1, 5.4.2.11, 5.4.2.12
   2-Phospho-D-glycerate <-> 3-Phosphoglycerate  (cytosol)
   Genes: (tlr1532 and tlr1228) or tlr0151
   KEGG R01518

8. ATP:3-phospho-D-glycerate 1-phosphotransferase (rxn01100_c0), EC 2.7.2.3
   ATP + 3-Phosphoglycerate <-> ADP + 1,3-Bisphospho-D-glycerate  (cytosol)
   Genes: tll2268
   KEGG R01512

9. D-Glyceraldehyde-3-phosphate:NAD+ oxidoreductase(phosphorylating) (rxn00781_c0), EC 1.2.1.12, 1.2.1.59
   NAD + Phosphate + Glyceraldehyde3-phosphate <-> NADH + H+ + 1,3-Bisphospho-D-glycerate  (cytosol)
   Genes: tll1940 and tll0043
   KEGG R01061

10. D-Glyceraldehyde-3-phosphate:NADP+ oxidoreductase(phosphorylating) (rxn00782_c0), EC 1.2.1.13, 1.2.1.59
   NADPH + H+ + 1,3-Bisphospho-D-glycerate -> NADP + Phosphate + Glyceraldehyde3-phosphate  (cytosol)
   Genes: tll1466
   KEGG R01063

11. D-glyceraldehyde-3-phosphate aldose-ketose-isomerase (rxn00747_c0), EC 5.3.1.1
   Glyceraldehyde3-phosphate <-> Glycerone-phosphate  (cytosol)
   Genes: tlr0966
   KEGG R01015

12. Ethanol:NAD+ oxidoreductase (rxn00543_c0), EC 1.1.1.1, 1.1.1.71
   NAD + Ethanol <-> NADH + H+ + Acetaldehyde  (cytosol)
   Genes: tlr0227
   KEGG R00754

13. Acetaldehyde:NAD+ oxidoreductase (rxn00506_c0), EC 1.2.1.3, 1.2.1.5
   H2O + NAD + Acetaldehyde -> NADH + Acetate + 2 H+  (cytosol)
   Genes: tll1903
   KEGG R00710

14. Acetate:CoA ligase (AMP-forming) (rxn00175_c0), EC 6.2.1.1
   ATP + CoA + Acetate <-> PPi + AMP + Acetyl-CoA + H+  (cytosol)
   Genes: tll0887
   KEGG R00235

15. acetyl-CoA:enzyme N6-(dihydrolipoyl)lysine S-acetyltransferase (rxn01871_c0), EC 2.3.1.12
   Acetyl-CoA + Dihydrolipoamide <-> CoA + S-Acetyldihydrolipoamide  (cytosol)
   Genes: tll1299
   KEGG R02569

16. 2-(alpha-Hydroxyethyl)thiamine diphosphate:lipoamide (rxn02342_c0), EC 1.2.4.1
   Lipoamide + 2-Hydroxyethyl-ThPP <-> TPP + S-Acetyldihydrolipoamide  (cytosol)
   Genes: tll0204 and tlr1169
   KEGG R03270

17. pyruvate:thiamin diphosphate acetaldehydetransferase (decarboxylating) (rxn00011_c0), EC 1.2.4.1, 2.2.1.6, 4.1.1.1
   Pyruvate + TPP + H+ -> CO2 + 2-Hydroxyethyl-ThPP  (cytosol)
   Genes: (tlr1296 and tll0880) or (tll0204 and tlr1169)
   KEGG R00014

18. alpha-D-Glucose 1-phosphate 1,6-phosphomutase (rxn00704_c0), EC 5.4.2.2, 5.4.2.5
   Glucose-1-phosphate <-> D-glucose-6-phosphate  (cytosol)
   Genes: tlr1976 and tlr1520
   KEGG R08639